Paracoccus_MinimalMedia_exchanges (Riemer1818/cattlelyst_models_2021): Butanoate metabolism
Organism: Paracoccus denitrificans
3 reactions and 13 genes.
The model file names no subsystems; reactions are grouped by the subsystem or pathway that their identifiers have in BiGG, VMH, KEGG or MetaCyc, so a group may be only a fragment of its pathway.

reaction | equation | compartment | EC | gene rule | PMID
rxn02112_c0: R Butane 2 3 diol NAD plus oxidoreductase | NAD + BDOH ⇌ NADH + H+ + ACTN | cytosol_0 | 1.1.1.4 | fig|266.10.peg.2922 or fig|266.10.peg.2923 or fig|266.10.peg.3349 | -
rxn02115_c0: Acetoin racemase | ACTN ⇌ (S)-Acetoin | cytosol_0 | 5.1.2.4 | fig|266.10.peg.2308 | -
rxn00988_c0: Acetoacetate:CoA ligase (AMP-forming) | ATP + CoA + Acetoacetate → PPi + AMP + H+ + Acetoacetyl-CoA | cytosol_0 | 6.2.1.16 | (fig|266.10.peg.2720 or fig|266.10.peg.4696 or fig|266.10.peg.4012 or fig|266.10.peg.4579 or fig|266.10.peg.2644 or fig|266.10.peg.4075 or fig|266.10.peg.3144 or fig|266.10.peg.4628 or fig|266.10.peg.3240) and unknown gene | -